One subsystem of iAB_RBC_283 (z-haiman/iRBC_GEM), a genome-scale metabolic model of an organism or community that the file does not name: 3 reactions and 3 genes.
The model file names no subsystems; reactions are grouped by the subsystem or pathway that their identifiers have in BiGG, VMH, KEGG or MetaCyc, so a group may be only a fragment of its pathway.

reaction | equation | compartment | EC | gene rule | PMID
Fumarase | Fumarate + H2O ⇌ L-Malate | cytosol | 4.2.1.2 | FH | -
Malate dehydrogenase | L-Malate + Nicotinamide adenine dinucleotide ⇌ H+ + Nicotinamide adenine dinucleotide - reduced + Oxaloacetate | cytosol | 1.1.1.37, 1.1.1.299 | MDH1 | -
Isocitrate dehydrogenase (NADP) | Isocitrate + Nicotinamide adenine dinucleotide phosphate → 2-Oxoglutarate + CO2 + Nicotinamide adenine dinucleotide phosphate - reduced | cytosol | 1.1.1.42 | IDH1 | -

Subsystem: Citric Acid Cycle